Generic genome-scale metabolic model of Homo sapiens (QuantitativeBiology/ai-hackathon-humangem): Pantothenate and CoA metabolism
Organism: Homo sapiens
25 reactions and 13 genes.

- ATP + pantothenate => ADP + D-4-phosphopantothenate + H+ in the mitochondria. Pantothenate Kinase, Mitochondrial (EC 2.7.1.33), encoded by PANK2. PMID 11479594, 11923312, 12554685.
- ATP + pantetheine => ADP + H+ + phosphopantetheine in the mitochondria. ATP:pantothenate 4'-phosphotransferase (EC 2.7.1.33, 2.7.1.34), encoded by PANK3 or PANK2 or PANK1. PMID 13163064, 15105273, 15659606.
- H+ + mitoApo-[ACP] + phosphopantetheine => H2O + mitoACP in the mitochondria. [Acyl-carrier-protein] 4'-pantetheine-phosphohydrolase (EC 3.1.4.14), no gene assigned. PMID 5553404, 5671058.
- ATP + H+ + phosphopantetheine => dephospho-CoA + PPi in the mitochondria. ATP:pantetheine-4'-phosphate adenylyltransferase (EC 2.7.7.3), encoded by COASY. PMID 11923312, 11994049, 13163064, 15893380.
- ATP + dephospho-CoA => ADP + CoA + H+ in the mitochondria. ATP:dephospho-CoA 3'-phosphotransferase (EC 2.7.1.24), encoded by COASY. PMID 11923312, 11994049, 13163064, 15893380.
- (R)-4-phosphopantothenoyl-cysteine + ADP + H+ <=> ATP + N-pantothenoylcysteine in the mitochondria. ATP:pantothenate 4'-phosphotransferase (EC 2.7.1.33), encoded by PANK2. PMID 10625688, 13630913, 15105273, 15659606, 16040613.
- (R)-4-phosphopantothenoyl-cysteine + H+ => CO2 + phosphopantetheine in the mitochondria. N-[(R)-4'-Phosphopantothenoyl]-L-cysteine carboxy-lyase (EC 4.1.1.36), no gene assigned. PMID 11923312, 13630913, 15893380, 4459135, 6061681.
- CoA + H2O => dephospho-CoA + Pi in the lysosome. acid phosphatase 2, lysosomal (CoA) (EC 3.1.3.2), encoded by ACP2.
- CoA + H2O => dephospho-CoA + Pi in the extracellular. Lysosomal Acid Phosphorylase (CoA), no gene assigned.
- dephospho-CoA + H2O => AMP + 2 H+ + phosphopantetheine in the extracellular. pyrophasphatase (dephospho-CoA, extracellular), no gene assigned.
- H2O + phosphopantetheine => pantetheine + Pi in the extracellular. Phosphatase, Extracellular, no gene assigned.
- ATP + dephospho-CoA => ADP + CoA + H+ in the cytosol. ATP:dephospho-CoA 3'-phosphotransferase (EC 2.7.1.24), encoded by COASY. PMID 11923312, 11994049, 13163064, 15893380.
- [ACP] + H2O => apo-[ACP] + H+ + phosphopantetheine in the cytosol. [Acyl-carrier-protein] 4'-pantetheine-phosphohydrolase (EC 3.1.4.14), no gene assigned. PMID 220505, 5671058.
- apo-[ACP] + CoA => [ACP] + H+ + PAP in the cytosol. CoA:apo-[acyl-carrier-protein] pantetheinephosphotransferase (EC 2.7.8.-), encoded by AASDHPPT. PMID 12815048, 4561013.
- (R)-4-phosphopantothenoyl-cysteine + H+ <=> CO2 + phosphopantetheine in the cytosol. N-[(R)-4'-Phosphopantothenoyl]-L-cysteine carboxy-lyase (EC 4.1.1.36), encoded by PPCDC. PMID 11923312, 13630913, 15893380, 4459135, 6061681.
- ATP + H+ + phosphopantetheine => dephospho-CoA + PPi in the cytosol. ATP:pantetheine-4'-phosphate adenylyltransferase (EC 2.7.7.3), encoded by COASY. PMID 11923312, 11994049, 13163064, 15893380.
- dephospho-CoA + H2O => AMP + 2 H+ + phosphopantetheine in the cytosol. Dephospho-CoA nucleotidohydrolase (EC 3.6.1.9), encoded by ENPP3 or ENPP1. PMID 11579996, 11946484.
- H2O + phosphopantetheine => pantetheine + Pi in the cytosol. pantetheine-4'-phosphate phosphohydrolase (EC 3.1.3.110), encoded by PANK4.
- ATP + pantetheine => ADP + H+ + phosphopantetheine in the cytosol. ATP:pantothenate 4'-phosphotransferase (EC 2.7.1.33, 2.7.1.34), encoded by PANK3 or PANK2 or PANK1. PMID 13163064, 15105273, 15659606.
- H2O + pantetheine <=> cysteamine + pantothenate in the cytosol. (R)-pantetheine amidohydrolase (EC 3.5.1.92), encoded by VNN1 or VNN2. PMID 13163064.
- ATP + pantothenate => ADP + D-4-phosphopantothenate + H+ in the cytosol. ATP:pantothenate 4'-phosphotransferase (EC 2.7.1.33), encoded by PANK3 or PANK2 or PANK1. PMID 10625688, 11923312, 13630913, 15105273, 15659606, 15893380, 16040613, 17242360, 2995137, 2999132, 4337331, 7084227.
- CTP + cysteine + D-4-phosphopantothenate => (R)-4-phosphopantothenoyl-cysteine + CMP + H+ + PPi in the cytosol. (R)-4'-phosphopantothenate:L-cysteine ligase (EC 6.3.2.5), encoded by PPCS. PMID 11923312, 12906824, 15893380.
- (R)-4-phosphopantothenoyl-cysteine + ADP + H+ <=> ATP + N-pantothenoylcysteine in the cytosol. ATP:pantothenate 4'-phosphotransferase (EC 2.7.1.33), encoded by PANK3 or PANK2 or PANK1. PMID 10625688, 13630913, 15105273, 15659606, 16040613.
- H+ + N-pantothenoylcysteine => CO2 + pantetheine in the cytosol. N-((R)-Pantothenoyl)-L-cysteine carboxy-lyase (EC 4.1.1.30), no gene assigned. PMID 13163064.
- ATP + cysteine + D-4-phosphopantothenate => (R)-4-phosphopantothenoyl-cysteine + AMP + H+ + PPi in the cytosol. Phosphopantothenate-Cysteine Ligase (EC 3.1.3.4), encoded by PPCS.

Genes: PANK2, COASY, AASDHPPT, PANK3, PANK1, VNN1, VNN2, PPCS, PPCDC, ENPP3, ENPP1, ACP2, PANK4